One subsystem of Model Exported from COBRA Toolbox (lzh0321/dMORP-different-pH), a genome-scale metabolic model of an organism or community that the file does not name: 1529 reactions and 554 genes (part 10 of 11).

1246. Raffinose galactohydrolase
   H2O [cytoplasm] + Melitose [cytoplasm] + 0.00301635 prot-A0A8B4BWV9 [unknownCompartment3] => Galactose [cytoplasm] + Sucrose [cytoplasm]
   Genes: SAMN02745208_02422

1247. rxn03838
   H2O [cytoplasm] + Manninotriose [cytoplasm] + 0.00301635 prot-A0A8B4BWV9 [unknownCompartment3] => Galactose [cytoplasm] + Melibiose [cytoplasm]
   Genes: SAMN02745208_02422

1248. alpha-D-Glucoside glucohydrolase
   H2O [cytoplasm] + Melibiose [cytoplasm] + 0.0216516 prot-A0A8B4BWV9 [unknownCompartment3] => Galactose [cytoplasm] + Glucose [cytoplasm]
   Genes: SAMN02745208_02422

1249. alpha,alpha-Trehalose-6-phosphate phosphoglucohydrolase
   H2O [cytoplasm] + Trehalose-6-phosphate [cytoplasm] + 3.28903 prot-A0A8B4BUL3 [unknownCompartment3] => Glucose [cytoplasm] + Glucose-6-phosphate [cytoplasm]
   Genes: SAMN02745208_00983

1250. 6-Phospho-beta-D-glucosyl-(1,4)-D-gluxose glucohydrolase
   Cellobiose-6-phosphate [cytoplasm] + H2O [cytoplasm] + 0.0786097 prot-A0A8B4BZH3 [unknownCompartment3] => Glucose [cytoplasm] + Glucose-6-phosphate [cytoplasm]
   Genes: SAMN02745208_03040

1251. Maltose:orthophosphate 1-beta-D-glucosyltransferase
   Maltose [cytoplasm] + Phosphate [cytoplasm] + 1.4137 prot-A0A8B4BW21 [unknownCompartment3] => Glucose [cytoplasm] + Glucose-1-phosphate [cytoplasm]
   Genes: SAMN02745208_02236

1252. Maltose:orthophosphate 1-beta-D-glucosyltransferase
   Maltose [cytoplasm] + Phosphate [cytoplasm] + 1.40116 prot-A0A8B4BT56 [unknownCompartment3] => Glucose [cytoplasm] + Glucose-1-phosphate [cytoplasm]
   Genes: SAMN02745208_01217

1253. myo-Inositol 1-phosphate phosphahydrolase
   H2O [cytoplasm] + Inositol-1-phosphate [cytoplasm] + 0.0310427 prot-A0A8B4BQ27 [unknownCompartment3] => L-Inositol [cytoplasm] + Phosphate [cytoplasm]
   Genes: SAMN02745208_00420

1254. myo-Inositol 4-phosphate phosphahydrolase
   H2O [cytoplasm] + Inositol-4-phosphate [cytoplasm] + 0.0310427 prot-A0A8B4BQ27 [unknownCompartment3] => L-Inositol [cytoplasm] + Phosphate [cytoplasm]
   Genes: SAMN02745208_00420

1255. 1D-myo-Inositol 3-phosphate phosphahydrolase
   H2O [cytoplasm] + Inositol-3-phosphate [cytoplasm] + 0.0310427 prot-A0A8B4BQ27 [unknownCompartment3] => L-Inositol [cytoplasm] + Phosphate [cytoplasm]
   Genes: SAMN02745208_00420

1256. hydrogen-peroxide:hydrogen-peroxide oxidoreductase
   2 H2O2 [cytoplasm] + 1.12313e-05 prot-A0A8B4BWY9 [unknownCompartment3] => 2 H2O [cytoplasm] + O2 [cytoplasm]
   Genes: SAMN02745208_02754

1257. Propinol adenylate:CoA ligase (AMP-forming)
   CoA [cytoplasm] + Propinol-adenylate [cytoplasm] + 0.113387 prot-A0A8B4BT27 [unknownCompartment3] => AMP [cytoplasm] + Propanoyl-CoA [cytoplasm]
   Genes: SAMN02745208_00170

1258. Propinol adenylate:CoA ligase (AMP-forming)
   CoA [cytoplasm] + Propinol-adenylate [cytoplasm] + 0.124137 prot-A0A8B4BT58 [unknownCompartment3] => AMP [cytoplasm] + Propanoyl-CoA [cytoplasm]
   Genes: SAMN02745208_00201

1259. Propanoate:CoA ligase (AMP-forming)
   PPi [cytoplasm] + Propinol-adenylate [cytoplasm] + 0.00174784 prot-A0A8B4BT27 [unknownCompartment3] => ATP [cytoplasm] + Propanoate [cytoplasm]
   Genes: SAMN02745208_00170

1260. ATP:acetate phosphotransferase
   ATP [cytoplasm] + Propanoate [cytoplasm] + 0.00802889 prot-A0A8B4BSN4 [unknownCompartment3] => ADP [cytoplasm] + Propanoyl-phosphate [cytoplasm]
   Genes: SAMN02745208_00163

1261. ATP:acetate phosphotransferase
   ATP [cytoplasm] + Propanoate [cytoplasm] + 0.00829315 prot-A0A8B4BUC1 [unknownCompartment3] => ADP [cytoplasm] + Propanoyl-phosphate [cytoplasm]
   Genes: SAMN02745208_00881

1262. propionyl-CoA synthetase;propanoate:CoA ligase (AMP-forming);propionate-CoA ligase
   ATP [cytoplasm] + CoA [cytoplasm] + Propanoate [cytoplasm] + 0.391184 prot-A0A8B4BT27 [unknownCompartment3] => AMP [cytoplasm] + PPi [cytoplasm] + Propanoyl-CoA [cytoplasm]
   Genes: SAMN02745208_00170

1263. Propanoate:CoA ligase (AMP-forming)
   PPi [cytoplasm] + Propinol-adenylate [cytoplasm] + 0.00191356 prot-A0A8B4BT58 [unknownCompartment3] => ATP [cytoplasm] + Propanoate [cytoplasm]
   Genes: SAMN02745208_00201

1264. Carbonic acid hydro-lyase (reversible)
   CO2 [cytoplasm] + H2O [cytoplasm] + 1.32222e-06 prot-A0A8B4BV40 [unknownCompartment3] => H2CO3 [cytoplasm]
   Genes: SAMN02745208_01925

1265. ATP:sulfate adenylyltransferase
   ATP [cytoplasm] + Sulfate [cytoplasm] + 0.331844 prot-A0A8B4BWK9 [unknownCompartment3] => APS [cytoplasm] + PPi [cytoplasm]
   Genes: SAMN02745208_02406

1266. ATP:adenylylsulfate 3-phosphotransferase
   APS [cytoplasm] + ATP [cytoplasm] + 1.47652 prot-A0A8B4BY12 [unknownCompartment3] => 3-phosphoadenylylsulfate [cytoplasm] + ADP [cytoplasm]
   Genes: SAMN02745208_02407

1267. 1-Acyl-sn-glycero-3-phosphoethanolamine aldehydohydrolase
   1-Acyl-sn-glycero-3-phosphoethanolamine [cytoplasm] + H2O [cytoplasm] + 0.00433741 prot-A0A8B4BQW9 [unknownCompartment3] => Fatty-acid [cytoplasm] + Glycerophosphoethanolamine [cytoplasm]
   Genes: SAMN02745208_00240

1268. phosphatidylcholine acylhydrolase (reversible)
   2 Fatty-acid [cytoplasm] + Glycerophosphocholine [cytoplasm] + 0.00433741 prot-A0A8B4BQW9 [unknownCompartment3] => H+ [cytoplasm] + 2 H2O [cytoplasm] + Phosphatidylcholine [cytoplasm]
   Genes: SAMN02745208_00240

1269. phosphatidylcholine acylhydrolase
   H+ [cytoplasm] + 2 H2O [cytoplasm] + Phosphatidylcholine [cytoplasm] + 0.00433741 prot-A0A8B4BQW9 [unknownCompartment3] => 2 Fatty-acid [cytoplasm] + Glycerophosphocholine [cytoplasm]
   Genes: SAMN02745208_00240

1270. 1-Acyl-sn-glycero-3-phosphocholine acylhydrolase (reversible)
   Fatty-acid [cytoplasm] + Glycerophosphocholine [cytoplasm] + 0.00433741 prot-A0A8B4BQW9 [unknownCompartment3] => 1-Acyl-sn-glycero-3-phosphocholine [cytoplasm] + H2O [cytoplasm]
   Genes: SAMN02745208_00240

1271. 1-Acyl-sn-glycero-3-phosphocholine acylhydrolase
   1-Acyl-sn-glycero-3-phosphocholine [cytoplasm] + H2O [cytoplasm] + 0.00433741 prot-A0A8B4BQW9 [unknownCompartment3] => Fatty-acid [cytoplasm] + Glycerophosphocholine [cytoplasm]
   Genes: SAMN02745208_00240

1272. sn-Glycero-3-phosphocholine glycerophosphohydrolase
   Glycerophosphocholine [cytoplasm] + H2O [cytoplasm] + 2.60043 prot-A0A8B4BXC1 [unknownCompartment3] => Choline [cytoplasm] + Glycerol-3-phosphate [cytoplasm]
   Genes: SAMN02745208_02900

1273. sn-Glycero-3-phosphocholine glycerophosphohydrolase
   Glycerophosphocholine [cytoplasm] + H2O [cytoplasm] + 2.78559 prot-A0A8B4BX32 [unknownCompartment3] => Choline [cytoplasm] + Glycerol-3-phosphate [cytoplasm]
   Genes: SAMN02745208_02495

1274. sn-Glycero-3-phosphocholine glycerophosphohydrolase
   Glycerophosphocholine [cytoplasm] + H2O [cytoplasm] + 2.43932 prot-A0A8B4BTX7 [unknownCompartment3] => Choline [cytoplasm] + Glycerol-3-phosphate [cytoplasm]
   Genes: SAMN02745208_01516

1275. sn-Glycero-3-phosphoethanolamine glycerophosphohydrolase
   Glycerophosphoethanolamine [cytoplasm] + H2O [cytoplasm] + 7.5649 prot-A0A8B4BXC1 [unknownCompartment3] => Ethanolamine [cytoplasm] + Glycerol-3-phosphate [cytoplasm]
   Genes: SAMN02745208_02900

1276. sn-Glycero-3-phosphoethanolamine glycerophosphohydrolase
   Glycerophosphoethanolamine [cytoplasm] + H2O [cytoplasm] + 8.10354 prot-A0A8B4BX32 [unknownCompartment3] => Ethanolamine [cytoplasm] + Glycerol-3-phosphate [cytoplasm]
   Genes: SAMN02745208_02495

1277. sn-Glycero-3-phosphoethanolamine glycerophosphohydrolase
   Glycerophosphoethanolamine [cytoplasm] + H2O [cytoplasm] + 7.09621 prot-A0A8B4BTX7 [unknownCompartment3] => Ethanolamine [cytoplasm] + Glycerol-3-phosphate [cytoplasm]
   Genes: SAMN02745208_01516

1278. ATP:AMP phosphotransferase
   AMP [cytoplasm] + ATP [cytoplasm] + 0.00759775 prot-A0A8B4BUX5 [unknownCompartment3] => 2 ADP [cytoplasm]
   Genes: SAMN02745208_01696

1279. ATP:AMP phosphotransferase (reversible)
   2 ADP [cytoplasm] + 0.0170683 prot-A0A8B4BUX5 [unknownCompartment3] => AMP [cytoplasm] + ATP [cytoplasm]
   Genes: SAMN02745208_01696

1280. ATP:nucleoside-diphosphate phosphatransferase
   ATP [cytoplasm] + GDP [cytoplasm] + 0.0022133 prot-A0A8B4BQQ2 [unknownCompartment3] => ADP [cytoplasm] + GTP [cytoplasm]
   Genes: SAMN02745208_00336

1281. ATP:nucleoside-diphosphate phosphatransferase (reversible)
   ADP [cytoplasm] + GTP [cytoplasm] + 0.0934154 prot-A0A8B4BQQ2 [unknownCompartment3] => ATP [cytoplasm] + GDP [cytoplasm]
   Genes: SAMN02745208_00336

1282. ATP:(d)GMP phosphotransferase (reversible)
   ADP [cytoplasm] + GDP [cytoplasm] + 0.00435074 prot-A0A8B4BVN9 [unknownCompartment3] => ATP [cytoplasm] + GMP [cytoplasm]
   Genes: SAMN02745208_02225

1283. ATP:GTP 3-pyrophosphotransferase
   ATP [cytoplasm] + GTP [cytoplasm] + 0.184 prot-A0A8B4BT95 [unknownCompartment3] => AMP [cytoplasm] + Guanosine-5-triphosphate-3-diphosphate [cytoplasm]
   Genes: SAMN02745208_01260

1284. ADPribose ribophosphohydrolase
   ADPribose [cytoplasm] + H2O [cytoplasm] + 0.0484354 prot-A0A8B4BUZ3 [unknownCompartment3] => AMP [cytoplasm] + Ribose-5-phosphate [cytoplasm]
   Genes: SAMN02745208_01408

1285. XTP pyrophosphohydrolase
   H2O [cytoplasm] + XTP [cytoplasm] + 0.00595804 prot-A0A8B4BW58 [unknownCompartment3] => PPi [cytoplasm] + XMP [cytoplasm]
   Genes: SAMN02745208_01592

1286. 2,3-Cyclic AMP 3-nucleotidohydrolase
   2-3-Cyclic-AMP [cytoplasm] + H2O [cytoplasm] + 0.164093 prot-A0A8B4BVI2 [unknownCompartment3] => 3-AMP [cytoplasm]
   Genes: SAMN02745208_01915

1287. adenosine 3'-phosphate phosphohydrolase
   3-AMP [cytoplasm] + H2O [cytoplasm] + 1.07407 prot-A0A8B4BVI2 [unknownCompartment3] => Adenosine [cytoplasm] + Phosphate [cytoplasm]
   Genes: SAMN02745208_01915

1288. adenosine 3'-phosphate phosphohydrolase
   3-AMP [cytoplasm] + H2O [cytoplasm] + 1.54197 prot-A0A8B4BX33 [unknownCompartment3] => Adenosine [cytoplasm] + Phosphate [cytoplasm]
   Genes: SAMN02745208_02336

1289. 2,3-Cyclic AMP 3-nucleotidohydrolase
   2-3-Cyclic-AMP [cytoplasm] + H2O [cytoplasm] + 0.235579 prot-A0A8B4BX33 [unknownCompartment3] => 3-AMP [cytoplasm]
   Genes: SAMN02745208_02336

1290. 2,3-Cyclic GMP 3-nucleotidohydrolase
   2-3-Cyclic-GMP [cytoplasm] + H2O [cytoplasm] + 0.164093 prot-A0A8B4BVI2 [unknownCompartment3] => 3-GMP [cytoplasm]
   Genes: SAMN02745208_01915

1291. Guanosine 3'-phosphate phosphohydrolase
   3-GMP [cytoplasm] + H2O [cytoplasm] + 1.07407 prot-A0A8B4BVI2 [unknownCompartment3] => Guanosine [cytoplasm] + Phosphate [cytoplasm]
   Genes: SAMN02745208_01915

1292. Guanosine 3'-phosphate phosphohydrolase
   3-GMP [cytoplasm] + H2O [cytoplasm] + 1.54197 prot-A0A8B4BX33 [unknownCompartment3] => Guanosine [cytoplasm] + Phosphate [cytoplasm]
   Genes: SAMN02745208_02336

1293. 2,3-Cyclic GMP 3-nucleotidohydrolase
   2-3-Cyclic-GMP [cytoplasm] + H2O [cytoplasm] + 0.235579 prot-A0A8B4BX33 [unknownCompartment3] => 3-GMP [cytoplasm]
   Genes: SAMN02745208_02336

1294. ATP:nucleoside-diphosphate phosphatransferase
   ATP [cytoplasm] + UDP [cytoplasm] + 0.0022133 prot-A0A8B4BQQ2 [unknownCompartment3] => ADP [cytoplasm] + UTP [cytoplasm]
   Genes: SAMN02745208_00336

1295. ATP:UMP phosphotransferase (reversible)
   ADP [cytoplasm] + UDP [cytoplasm] + 0.013303 prot-A0A8B4BS82 [unknownCompartment3] => ATP [cytoplasm] + UMP [cytoplasm]
   Genes: SAMN02745208_00101

1296. ATP:CMP phosphotransferase
   ATP [cytoplasm] + CMP [cytoplasm] + 0.0693851 prot-A0A8B4BT32 [unknownCompartment3] => ADP [cytoplasm] + CDP [cytoplasm]
   Genes: SAMN02745208_00350

1297. 2,3-Cyclic UMP 3-nucleotidohydrolase
   2-3-Cyclic-UMP [cytoplasm] + H2O [cytoplasm] + 0.164093 prot-A0A8B4BVI2 [unknownCompartment3] => 3-UMP [cytoplasm]
   Genes: SAMN02745208_01915

1298. Uridine 3'-monophosphate phosphohydrolase
   3-UMP [cytoplasm] + H2O [cytoplasm] + 1.07407 prot-A0A8B4BVI2 [unknownCompartment3] => Phosphate [cytoplasm] + Uridine [cytoplasm]
   Genes: SAMN02745208_01915

1299. Uridine 3'-monophosphate phosphohydrolase
   3-UMP [cytoplasm] + H2O [cytoplasm] + 1.54197 prot-A0A8B4BX33 [unknownCompartment3] => Phosphate [cytoplasm] + Uridine [cytoplasm]
   Genes: SAMN02745208_02336

1300. 2,3-Cyclic UMP 3-nucleotidohydrolase
   2-3-Cyclic-UMP [cytoplasm] + H2O [cytoplasm] + 0.235579 prot-A0A8B4BX33 [unknownCompartment3] => 3-UMP [cytoplasm]
   Genes: SAMN02745208_02336

1301. 2,3-Cyclic CMP 3-nucleotidohydrolase
   2-3-Cyclic-CMP [cytoplasm] + H2O [cytoplasm] + 0.164093 prot-A0A8B4BVI2 [unknownCompartment3] => 3-CMP [cytoplasm]
   Genes: SAMN02745208_01915

1302. adenosine 3'-phosphate phosphohydrolase
   3-CMP [cytoplasm] + H2O [cytoplasm] + 1.07407 prot-A0A8B4BVI2 [unknownCompartment3] => Cytidine [cytoplasm] + Phosphate [cytoplasm]
   Genes: SAMN02745208_01915

1303. adenosine 3'-phosphate phosphohydrolase
   3-CMP [cytoplasm] + H2O [cytoplasm] + 1.54197 prot-A0A8B4BX33 [unknownCompartment3] => Cytidine [cytoplasm] + Phosphate [cytoplasm]
   Genes: SAMN02745208_02336

1304. 2,3-Cyclic CMP 3-nucleotidohydrolase
   2-3-Cyclic-CMP [cytoplasm] + H2O [cytoplasm] + 0.235579 prot-A0A8B4BX33 [unknownCompartment3] => 3-CMP [cytoplasm]
   Genes: SAMN02745208_02336

1305. p-cumic alcohol:NAD+ oxidoreductase
   Betaine-aldehyde [cytoplasm] + H2O [cytoplasm] + NAD [cytoplasm] + 0.00651872 prot-A0A8B4BTY1 [unknownCompartment3] => BET [cytoplasm] + 2 H+ [cytoplasm] + NADH [cytoplasm]
   Genes: SAMN02745208_00509

1306. p-cumic alcohol:NAD+ oxidoreductase
   Betaine-aldehyde [cytoplasm] + H2O [cytoplasm] + NAD [cytoplasm] + 0.0529438 prot-A0A8B4BWS1 [unknownCompartment3] => BET [cytoplasm] + 2 H+ [cytoplasm] + NADH [cytoplasm]
   Genes: SAMN02745208_02379

1307. Imidazole acetaldehyde:NAD+ oxidoreductase
   H2O [cytoplasm] + Imidazole-acetaldehyde [cytoplasm] + NAD [cytoplasm] + 0.0608854 prot-A0A8B4BWS1 [unknownCompartment3] => 4-Imidazoleacetate [cytoplasm] + H+ [cytoplasm] + NADH [cytoplasm]
   Genes: SAMN02745208_02379

1308. ATP:thiamin pyrophosphotransferase
   ATP [cytoplasm] + Thiamin [cytoplasm] + 100.161 prot-A0A8B4BWU2 [unknownCompartment3] => AMP [cytoplasm] + TPP [cytoplasm]
   Genes: SAMN02745208_02214

1309. Thiamin hydrolase
   H2O [cytoplasm] + Thiamin [cytoplasm] + 1.8216 prot-A0A8B4BWR8 [unknownCompartment3] => 4-Methyl-5-2-hydroxyethyl-thiazole [cytoplasm] + H+ [cytoplasm] + Toxopyrimidine [cytoplasm]
   Genes: SAMN02745208_02182

1310. ATP:4-methyl-5-(2-hydroxyethyl)-thiazole 2-phosphotransferase
   4-Methyl-5-2-hydroxyethyl-thiazole [cytoplasm] + ATP [cytoplasm] + 1.87883 prot-A0A8B4BXU3 [unknownCompartment3] => 4-Methyl-5-2-phosphoethyl-thiazole [cytoplasm] + ADP [cytoplasm]
   Genes: SAMN02745208_02969

1311. 2-Methyl-4-amino-5-hydroxymethylpyrimidine-diphosphate:4-methyl-5-
   4-Amino-2-methyl-5-diphosphomethylpyrimidine [cytoplasm] + 4-Methyl-5-2-phosphoethyl-thiazole [cytoplasm] + H+ [cytoplasm] + 16.338 prot-A0A8B4BY50 [unknownCompartment3] => PPi [cytoplasm] + Thiamine-phosphate [cytoplasm]
   Genes: SAMN02745208_02967

1312. ATP:4-amino-5-hydroxymethyl-2-methylpyrimidine 5-phosphotransferase
   ATP [cytoplasm] + Toxopyrimidine [cytoplasm] + 18.345 prot-A0A8B4BYH5 [unknownCompartment3] => 4-Amino-5-phosphomethyl-2-methylpyrimidine [cytoplasm] + ADP [cytoplasm]
   Genes: SAMN02745208_02968

1313. ATP:4-amino-2-methyl-5-phosphomethylpyrimidine phosphotransferase
   4-Amino-5-phosphomethyl-2-methylpyrimidine [cytoplasm] + ATP [cytoplasm] + 112.69 prot-A0A8B4BYH5 [unknownCompartment3] => 4-Amino-2-methyl-5-diphosphomethylpyrimidine [cytoplasm] + ADP [cytoplasm]
   Genes: SAMN02745208_02968

1314. thiamine phosphate synthase;thiamine-phosphate diphosphorylase
   2-(2-Carboxy-4-methylthiazol-5-yl)ethyl-phosphate [cytoplasm] + 4-Amino-2-methyl-5-diphosphomethylpyrimidine [cytoplasm] + H+ [cytoplasm] + 0.992438 prot-A0A8B4BY50 [unknownCompartment3] => CO2 [cytoplasm] + PPi [cytoplasm] + Thiamine-phosphate [cytoplasm]
   Genes: SAMN02745208_02967

1315. aminopyrimidine aminohydrolase;aminomethylpyrimidine amidohydrolase;thiaminase II (reversible)
   NH3 [cytoplasm] + Toxopyrimidine [cytoplasm] + 1.8216 prot-A0A8B4BWR8 [unknownCompartment3] => 4-Amino-5-aminomethyl-2-methylpyrimidine [cytoplasm] + H2O [cytoplasm]
   Genes: SAMN02745208_02182

1316. aminopyrimidine aminohydrolase;aminomethylpyrimidine amidohydrolase;thiaminase II
   4-Amino-5-aminomethyl-2-methylpyrimidine [cytoplasm] + H2O [cytoplasm] + 2932.78 prot-A0A8B4BWR8 [unknownCompartment3] => NH3 [cytoplasm] + Toxopyrimidine [cytoplasm]
   Genes: SAMN02745208_02182

1317. GTP 7,8-8,9-dihydrolase (pyrophosphate-forming)
   GTP [cytoplasm] + 3 H2O [cytoplasm] + 0.0280787 prot-A0A8B4BWN7 [unknownCompartment3] => 2-5-Diamino-6-(5-phosphoribosylamino)-4-pyrimidineone [cytoplasm] + Formate [cytoplasm] + PPi [cytoplasm]
   Genes: SAMN02745208_01806

1318. 2,5-Diamino-6-hydroxy-4-(5-phosphoribosylamino)-pyrimidine
   2-5-Diamino-6-(5-phosphoribosylamino)-4-pyrimidineone [cytoplasm] + H2O [cytoplasm] + 0.231424 prot-A0A8B4BVX4 [unknownCompartment3] => 5-Amino-6-5-phosphoribosylaminouracil [cytoplasm] + NH3 [cytoplasm]
   Genes: SAMN02745208_01808

1319. 5-amino-6-(5-phosphoribitylamino)uracil:NADP+ 1-oxidoreductase (reversible)
   5-Amino-6-5-phosphoribosylaminouracil [cytoplasm] + H+ [cytoplasm] + NADPH [cytoplasm] + 0.231424 prot-A0A8B4BVX4 [unknownCompartment3] => 5-Amino-6-5-phosphoribitylaminouracil [cytoplasm] + NADP [cytoplasm]
   Genes: SAMN02745208_01808

1320. 5-amino-6-(5-phosphoribitylamino)uracil:NADP+ 1-oxidoreductase
   5-Amino-6-5-phosphoribitylaminouracil [cytoplasm] + NADP [cytoplasm] + 0.208258 prot-A0A8B4BVX4 [unknownCompartment3] => 5-Amino-6-5-phosphoribosylaminouracil [cytoplasm] + H+ [cytoplasm] + NADPH [cytoplasm]
   Genes: SAMN02745208_01808

1321. R0522
   5-Amino-6-5-phosphoribitylaminouracil [cytoplasm] + H2O [cytoplasm] + 3.01012 prot-A0A8B4BSS1 [unknownCompartment3] => 4-1-D-Ribitylamino-5-aminouracil [cytoplasm] + Phosphate [cytoplasm]
   Genes: SAMN02745208_00484

1322. O-Phospho-4-hydroxy-L-threonine phospho-lyase (adding water)
   4-(Phosphonooxy)-L-Threonine [cytoplasm] + H2O [cytoplasm] + 0.00255474 prot-A0A8B4BSW4 [unknownCompartment3] => 4-Hydroxy-L-Threonine [cytoplasm] + Phosphate [cytoplasm]
   Genes: SAMN02745208_01355

1323. ATP:NAD+ 2-phosphotransferase
   ATP [cytoplasm] + NAD [cytoplasm] + 0.0208452 prot-A0A8B4BTP0 [unknownCompartment3] => ADP [cytoplasm] + NADP [cytoplasm]
   Genes: SAMN02745208_00844

1324. GTP 7,8-8,9-dihydrolase
   GTP [cytoplasm] + H2O [cytoplasm] + 174.751 prot-A0A8B4BTN5 [unknownCompartment3] => 7-8-Dihydroneopterin-3-triphosphate [cytoplasm] + Formate [cytoplasm]
   Genes: SAMN02745208_00621

1325. GTP 7,8-8,9-dihydrolase
   GTP [cytoplasm] + H2O [cytoplasm] + 174.751 prot-A0A8B4BTN5 [unknownCompartment3] => Formamidopyrimidine-nucleoside-triphosphate [cytoplasm]
   Genes: SAMN02745208_00621

1326. ATP:cobinamide Cobeta-adenosyltransferase
   ATP [cytoplasm] + Cobinamide [cytoplasm] + H+ [cytoplasm] + 0.0189871 prot-A0A8B4C0L9 [unknownCompartment3] => Adenosyl-cobinamide [cytoplasm] + Triphosphate [cytoplasm]
   Genes: SAMN02745208_02801

1327. R0608
   H2O [cytoplasm] + PPi [cytoplasm] + 0.00149165 prot-A0A8B4BRY1 [unknownCompartment3] => 2 Phosphate [cytoplasm]
   Genes: SAMN02745208_01069

1328. R0608
   H2O [cytoplasm] + PPi [cytoplasm] + 0.00107728 prot-A0A8B4BT00 [unknownCompartment3] => 2 Phosphate [cytoplasm]
   Genes: SAMN02745208_00565

1329. ferroxidase
   4 Fe2+ [cytoplasm] + 4 H+ [cytoplasm] + O2 [cytoplasm] + 3.76918 prot-A0A8B4BR00 [unknownCompartment3] => 4 Fe3+ [cytoplasm] + 2 H2O [cytoplasm]
   Genes: SAMN02745208_00789

1330. NADP-dependent formate dehydrogenase (reversible)
   CO2 [cytoplasm] + H+ [cytoplasm] + NADPH [cytoplasm] + 0.317533 prot-A0A8B4BUM6 [unknownCompartment3] => Formate [cytoplasm] + NADP [cytoplasm]
   Genes: SAMN02745208_01810

1331. 5-oxoprolinase;5-oxo-L-prolinase
   5-Oxoproline [cytoplasm] + ATP [cytoplasm] + 2 H2O [cytoplasm] + 64.9668 prot-A0A8B4BSE4 [unknownCompartment3] => ADP [cytoplasm] + L-Glutamate [cytoplasm] + Phosphate [cytoplasm]
   Genes: SAMN02745208_01184

1332. alpha-ketoglutarate semialdehyde dehydrogenase;2,5-dioxovalerate dehydrogenase;2,5-dioxopentanoate dehydrogenase;alpha-ketoglutaric semialdehyde dehydrogenase
   2-5-Dioxopentanoate [cytoplasm] + H2O [cytoplasm] + NADP [cytoplasm] + 0.0741751 prot-A0A8B4BWS1 [unknownCompartment3] => 2-Oxoglutarate [cytoplasm] + H+ [cytoplasm] + NADPH [cytoplasm]
   Genes: SAMN02745208_02379

1333. guanosine-3',5'-bis(diphosphate) 3'-diphosphatase
   Guanosine-3-diphosphate-5-diphosphate [cytoplasm] + H2O [cytoplasm] + 7.78935 prot-A0A8B4BT95 [unknownCompartment3] => GDP [cytoplasm] + PPi [cytoplasm]
   Genes: SAMN02745208_01260

1334. 3-phospho-L-serine phosphatase;3-phosphoserine phosphatase;L-3-phosphoserine phosphatase
   H2O [cytoplasm] + O-Phospho-L-serine [cytoplasm] + 65.2503 prot-A0A8B4BQC0 [unknownCompartment3] => L-Serine [cytoplasm] + Phosphate [cytoplasm]
   Genes: SAMN02745208_00215

1335. 3-phospho-L-serine phosphatase;3-phosphoserine phosphatase;L-3-phosphoserine phosphatase
   H2O [cytoplasm] + O-Phospho-L-serine [cytoplasm] + 33.837 prot-A0A8B4BYU1 [unknownCompartment3] => L-Serine [cytoplasm] + Phosphate [cytoplasm]
   Genes: SAMN02745208_02627

1336. 3-phospho-L-serine phosphatase;3-phosphoserine phosphatase;L-3-phosphoserine phosphatase
   H2O [cytoplasm] + O-Phospho-L-serine [cytoplasm] + 59.388 prot-A0A8B4BX58 [unknownCompartment3] => L-Serine [cytoplasm] + Phosphate [cytoplasm]
   Genes: SAMN02745208_02623

1337. RXN-14189
   H2O2 [cytoplasm] + Methanol [cytoplasm] + 5.61563e-06 prot-A0A8B4BWY9 [unknownCompartment3] => Formaldehyde [cytoplasm] + 2 H2O [cytoplasm]
   Genes: SAMN02745208_02754

1338. sarcosine oxidase
   H2O [cytoplasm] + O2 [cytoplasm] + Sarcosine [cytoplasm] + 0.113674 prot-A0A8B4BW05 [unknownCompartment3] => Formaldehyde [cytoplasm] + Glycine [cytoplasm] + H2O2 [cytoplasm]
   Genes: SAMN02745208_02377

1339. 3-aminopropanal dehydrogenase
   3-Aminopropanal [cytoplasm] + H2O [cytoplasm] + NAD [cytoplasm] + 0.243624 prot-A0A8B4BTY1 [unknownCompartment3] => H+ [cytoplasm] + NADH [cytoplasm] + beta-Alanine [cytoplasm]
   Genes: SAMN02745208_00509

1340. biotin-ATP ligase
   ATP [cytoplasm] + Biotin [cytoplasm] + 2.22617e-05 prot-A0A8B4BSC3 [unknownCompartment3] => Biotinyl-5 [cytoplasm] + PPi [cytoplasm]
   Genes: SAMN02745208_00311

1341. 5'-methylthioadenosine nucleosidase;MTA nucleosidase
   5-Methylthioadenosine [cytoplasm] + H2O [cytoplasm] + 0.338625 prot-A0A8B4BRX7 [unknownCompartment3] => 5-Methylthio-D-ribose [cytoplasm] + Adenine [cytoplasm]
   Genes: SAMN02745208_00806

1342. (S)-3-hydroxyacyl-CoA:NAD+ oxidoreductase;3S-hydroxyacyl-CoA dehydrogenase;Hydroxyacyl-coenzyme A dehydrogenase, mitochondrial;3-hydroxyacyl-CoA dehydrogenase;3-hydroxyacyl-CoA dehydrogenase type-2
   (3S)-3-Hydroxyacyl-CoA [cytoplasm] + NAD [cytoplasm] + 0.000194335 prot-A0A8B4BW45 [unknownCompartment3] => 3-Oxoacyl-CoA [cytoplasm] + H+ [cytoplasm] + NADH [cytoplasm]
   Genes: SAMN02745208_02428

1343. (S)-3-hydroxyacyl-CoA:NAD+ oxidoreductase;3S-hydroxyacyl-CoA dehydrogenase;Hydroxyacyl-coenzyme A dehydrogenase, mitochondrial;3-hydroxyacyl-CoA dehydrogenase;3-hydroxyacyl-CoA dehydrogenase type-2
   (3S)-3-Hydroxyacyl-CoA [cytoplasm] + NAD [cytoplasm] + 0.000532723 prot-A0A8B4BV79 [unknownCompartment3] => 3-Oxoacyl-CoA [cytoplasm] + H+ [cytoplasm] + NADH [cytoplasm]
   Genes: SAMN02745208_01977

1344. pyridoxal kinase;pyridoxamine kinase
   ATP [cytoplasm] + Pyridoxamine [cytoplasm] + 0.0643679 prot-A0A8B4BVI3 [unknownCompartment3] => ADP [cytoplasm] + Pyridoxamine-phosphate [cytoplasm]
   Genes: SAMN02745208_02072

1345. 4-nitrophenyl phosphate phosphatase;nitrophenyl phosphatase
   4-Nitrophenyl-phosphate [cytoplasm] + H2O [cytoplasm] + 0.0720087 prot-A0A8B4BVQ1 [unknownCompartment3] => 4-Nitrophenol [cytoplasm] + Phosphate [cytoplasm]
   Genes: SAMN02745208_01996

1346. indoleacetamide hydrolase;indole-3-acetamide amidohydrolase;indole-3-acetamide amidase
   H2O [cytoplasm] + Indole-3-acetamide [cytoplasm] + 0.00141002 prot-A0A8B4BS83 [unknownCompartment3] => Indole-3-acetate [cytoplasm] + NH3 [cytoplasm]
   Genes: SAMN02745208_00898

1347. indoleacetamide hydrolase;indole-3-acetamide amidohydrolase;indole-3-acetamide amidase
   H2O [cytoplasm] + Indole-3-acetamide [cytoplasm] + 0.0020647 prot-A0A8B4BWF5 [unknownCompartment3] => Indole-3-acetate [cytoplasm] + NH3 [cytoplasm]
   Genes: SAMN02745208_01362

1348. indoleacetamide hydrolase;indole-3-acetamide amidohydrolase;indole-3-acetamide amidase
   H2O [cytoplasm] + Indole-3-acetamide [cytoplasm] + 0.00124195 prot-A0A8B4BTR4 [unknownCompartment3] => Indole-3-acetate [cytoplasm] + NH3 [cytoplasm]
   Genes: SAMN02745208_00438

1349. guanidinobutyramidase
   4-Guanidinobutanamide [cytoplasm] + H2O [cytoplasm] + 0.00141002 prot-A0A8B4BS83 [unknownCompartment3] => 4-Guanidinobutanoate [cytoplasm] + NH3 [cytoplasm]
   Genes: SAMN02745208_00898

1350. guanidinobutyramidase
   4-Guanidinobutanamide [cytoplasm] + H2O [cytoplasm] + 0.0020647 prot-A0A8B4BWF5 [unknownCompartment3] => 4-Guanidinobutanoate [cytoplasm] + NH3 [cytoplasm]
   Genes: SAMN02745208_01362

1351. guanidinobutyramidase
   4-Guanidinobutanamide [cytoplasm] + H2O [cytoplasm] + 0.00124195 prot-A0A8B4BTR4 [unknownCompartment3] => 4-Guanidinobutanoate [cytoplasm] + NH3 [cytoplasm]
   Genes: SAMN02745208_00438

1352. deoxyinosine triphosphate pyrophosphatase
   H2O [cytoplasm] + dITP [cytoplasm] + 0.0394466 prot-A0A8B4BW58 [unknownCompartment3] => PPi [cytoplasm] + dIMP [cytoplasm]
   Genes: SAMN02745208_01592

1353. selenophosphate synthetase;selenide, water dikinase
   ATP [cytoplasm] + H2O [cytoplasm] + Hydrogen-selenide [cytoplasm] + 6.2214 prot-A0A8B4BVQ9 [unknownCompartment3] => AMP [cytoplasm] + Phosphate [cytoplasm] + Selenophosphoric-acid [cytoplasm]
   Genes: SAMN02745208_02255

1354. CoB-CoM heterodisulfide reductase
   CoM-S-S-CoB [cytoplasm] + Dihydromethanophenazine [cytoplasm] + 0.197196 prot-A0A8B4BYC5 [unknownCompartment3] => Coenzyme-B [cytoplasm] + Coenzyme-M [cytoplasm] + Methanophenazine [cytoplasm]
   Genes: SAMN02745208_01988

1355. 3,4-dihydroxyphenylglycolaldehyde reductase
   3-4-Dihydroxymandelaldehyde [cytoplasm] + H+ [cytoplasm] + NADH [cytoplasm] + 0.00616157 prot-A0A8B4BVZ3 [unknownCompartment3] => 3-4-Dihydroxyphenylethyleneglycol [cytoplasm] + NAD [cytoplasm]
   Genes: SAMN02745208_01201

1356. 3,4-dihydroxyphenylglycolaldehyde reductase
   3-4-Dihydroxymandelaldehyde [cytoplasm] + H+ [cytoplasm] + NADH [cytoplasm] + 0.00706848 prot-A0A8B4BWX8 [unknownCompartment3] => 3-4-Dihydroxyphenylethyleneglycol [cytoplasm] + NAD [cytoplasm]
   Genes: SAMN02745208_02746

1357. 3,4-dihydroxyphenylglycolaldehyde reductase
   3-4-Dihydroxymandelaldehyde [cytoplasm] + H+ [cytoplasm] + NADH [cytoplasm] + 0.0161249 prot-A0A8B4BUT8 [unknownCompartment3] => 3-4-Dihydroxyphenylethyleneglycol [cytoplasm] + NAD [cytoplasm]
   Genes: SAMN02745208_01345

1358. 5-hydroxyindole acetaldehyde dehydrogenase
   5-Hydroxyindoleacetaldehyde [cytoplasm] + H2O [cytoplasm] + NAD [cytoplasm] + 0.00749653 prot-A0A8B4BTY1 [unknownCompartment3] => 5-Hydroxyindoleacetate [cytoplasm] + H+ [cytoplasm] + NADH [cytoplasm]
   Genes: SAMN02745208_00509

1359. uroporphyrinogen-I decarboxylase;uroporphyrinogen I decarboxylase;uroporphyrinogen decarboxylase
   Uroporphyrinogen-I [cytoplasm] + 88.134 prot-A0A8B4BRP6 [unknownCompartment3] => 4 CO2 [cytoplasm] + Coproporphyrinogen-I [cytoplasm]
   Genes: SAMN02745208_00517

1360. 4-acetamidobutanal dehydrogenase
   H2O [cytoplasm] + N4-Acetylaminobutanal [cytoplasm] + NAD [cytoplasm] + 0.00749653 prot-A0A8B4BTY1 [unknownCompartment3] => 4-Acetamidobutanoate [cytoplasm] + H+ [cytoplasm] + NADH [cytoplasm]
   Genes: SAMN02745208_00509

1361. arbutin 6-phosphate glucohydrolase;arbutin-6-phosphate glucohydrolase
   Arbutin-6-phosphate [cytoplasm] + H2O [cytoplasm] + 0.0786097 prot-A0A8B4BZH3 [unknownCompartment3] => Hydroquinone [cytoplasm] + beta-D-Glucose-6-phosphate [cytoplasm]
   Genes: SAMN02745208_03040

1362. salicin 6-phosphate glucohydrolase
   H2O [cytoplasm] + Salicin-6-phosphate [cytoplasm] + 0.0786097 prot-A0A8B4BZH3 [unknownCompartment3] => Salicyl-alcohol [cytoplasm] + beta-D-Glucose-6-phosphate [cytoplasm]
   Genes: SAMN02745208_03040

1363. 5-dehydro-2-deoxyphosphogluconate aldolase;2-deoxy-5-keto-D-gluconate 6-phosphate aldolase
   2-Deoxy-5-keto-D-gluconic-acid-6-phosphate [cytoplasm] + 0.175914 prot-A0A8B4BYP2 [unknownCompartment3] => 3-Oxopropanoate [cytoplasm] + Glycerone-phosphate [cytoplasm]
   Genes: SAMN02745208_02692

1364. amidase;acrylamide amidase
   Acrylamide [cytoplasm] + H2O [cytoplasm] + 0.0305272 prot-A0A8B4BS83 [unknownCompartment3] => Acrylic-acid [cytoplasm] + NH3 [cytoplasm]
   Genes: SAMN02745208_00898

1365. amidase;acrylamide amidase
   Acrylamide [cytoplasm] + H2O [cytoplasm] + 0.0447011 prot-A0A8B4BWF5 [unknownCompartment3] => Acrylic-acid [cytoplasm] + NH3 [cytoplasm]
   Genes: SAMN02745208_01362

1366. amidase;acrylamide amidase
   Acrylamide [cytoplasm] + H2O [cytoplasm] + 0.0268885 prot-A0A8B4BTR4 [unknownCompartment3] => Acrylic-acid [cytoplasm] + NH3 [cytoplasm]
   Genes: SAMN02745208_00438

1367. 2-hydroxycyclohexanecarboxyl-CoA dehydrogenase
   2-Hydroxycyclohexane-1-carboxyl-CoA [cytoplasm] + NAD [cytoplasm] + 0.582086 prot-A0A8B4BV02 [unknownCompartment3] => 2-Ketocyclohexane-1-carboxyl-CoA [cytoplasm] + H+ [cytoplasm] + NADH [cytoplasm]
   Genes: SAMN02745208_01418

1368. trichloroethanol:NAD+ oxidoreductase
   Chloral-hydrate [cytoplasm] + H+ [cytoplasm] + NADH [cytoplasm] + 0.00616157 prot-A0A8B4BVZ3 [unknownCompartment3] => H2O [cytoplasm] + NAD [cytoplasm] + Trichloroethanol [cytoplasm]
   Genes: SAMN02745208_01201

1369. trichloroethanol:NAD+ oxidoreductase
   Chloral-hydrate [cytoplasm] + H+ [cytoplasm] + NADH [cytoplasm] + 0.00706848 prot-A0A8B4BWX8 [unknownCompartment3] => H2O [cytoplasm] + NAD [cytoplasm] + Trichloroethanol [cytoplasm]
   Genes: SAMN02745208_02746

1370. lipoate adenylyl transferase;lipoate-protein ligase;lipoate-ATP adenylate transferase
   ATP [cytoplasm] + Lipoate [cytoplasm] + 78.4524 prot-A0A8B4BRJ4 [unknownCompartment3] => Lipoyl-AMP [cytoplasm] + PPi [cytoplasm]
   Genes: SAMN02745208_00505

1371. R08087
   (R)-(+)-Citronellal [cytoplasm] + H2O [cytoplasm] + NAD [cytoplasm] + 1.64485 prot-A0A8B4BT49 [unknownCompartment3] => Citronellate [cytoplasm] + H+ [cytoplasm] + NADH [cytoplasm]
   Genes: SAMN02745208_00439

1372. R08096
   (S)-(-)-Citronellal [cytoplasm] + H2O [cytoplasm] + NAD [cytoplasm] + 1.64485 prot-A0A8B4BT49 [unknownCompartment3] => Citronellate [cytoplasm] + H+ [cytoplasm] + NADH [cytoplasm]
   Genes: SAMN02745208_00439

1373. 5'-deoxy-5-fluorocytidine aminohydrolase
   5--Deoxy-5-fluorocytidine [cytoplasm] + H2O [cytoplasm] + 0.829051 prot-A0A8B4BV52 [unknownCompartment3] => Doxifluridine [cytoplasm] + NH3 [cytoplasm]
   Genes: SAMN02745208_01173

1374. alcophosphamide:NAD+ oxidoreductase
   Aldophosphamide [cytoplasm] + H+ [cytoplasm] + NADH [cytoplasm] + 0.00616157 prot-A0A8B4BVZ3 [unknownCompartment3] => Alcophosphamide [cytoplasm] + NAD [cytoplasm]
   Genes: SAMN02745208_01201

1375. alcophosphamide:NAD+ oxidoreductase
   Aldophosphamide [cytoplasm] + H+ [cytoplasm] + NADH [cytoplasm] + 0.00706848 prot-A0A8B4BWX8 [unknownCompartment3] => Alcophosphamide [cytoplasm] + NAD [cytoplasm]
   Genes: SAMN02745208_02746

1376. 2-phenyl-1,3-propanediol monocarbamate:NAD+ oxidoreductase
   2-Phenyl-1-3-propanediol-monocarbamate [cytoplasm] + NAD [cytoplasm] + 0.00210939 prot-A0A8B4BVZ3 [unknownCompartment3] => 3-Carbamoyl-2-phenylpropionaldehyde [cytoplasm] + H+ [cytoplasm] + NADH [cytoplasm]
   Genes: SAMN02745208_01201

1377. 2-phenyl-1,3-propanediol monocarbamate:NAD+ oxidoreductase
   2-Phenyl-1-3-propanediol-monocarbamate [cytoplasm] + NAD [cytoplasm] + 0.00241987 prot-A0A8B4BWX8 [unknownCompartment3] => 3-Carbamoyl-2-phenylpropionaldehyde [cytoplasm] + H+ [cytoplasm] + NADH [cytoplasm]
   Genes: SAMN02745208_02746

1378. 4-hydroxy-5-phenyltetrahydro-1,3-oxazin-2-one:NAD+ oxidoreductase
   4-Hydroxy-5-phenyltetrahydro-1-3-oxazin-2-one [cytoplasm] + NAD [cytoplasm] + 0.00210939 prot-A0A8B4BVZ3 [unknownCompartment3] => 5-Phenyl-1-3-oxazinane-2-4-dione [cytoplasm] + H+ [cytoplasm] + NADH [cytoplasm]
   Genes: SAMN02745208_01201

1379. 4-hydroxy-5-phenyltetrahydro-1,3-oxazin-2-one:NAD+ oxidoreductase
   4-Hydroxy-5-phenyltetrahydro-1-3-oxazin-2-one [cytoplasm] + NAD [cytoplasm] + 0.00241987 prot-A0A8B4BWX8 [unknownCompartment3] => 5-Phenyl-1-3-oxazinane-2-4-dione [cytoplasm] + H+ [cytoplasm] + NADH [cytoplasm]
   Genes: SAMN02745208_02746

1380. molybdopterin adenylyltransferase
   ATP [cytoplasm] + Molybdopterin [cytoplasm] + 4247.45 prot-A0A8B4BS28 [unknownCompartment3] => Adenylated-molybdopterin [cytoplasm] + PPi [cytoplasm]
   Genes: SAMN02745208_00196

1381. molybdopterin molybdotransferase
   Adenylated-molybdopterin [cytoplasm] + Molybdate [cytoplasm] + 5.04189 prot-A0A8B4BSR0 [unknownCompartment3] => AMP [cytoplasm] + H2O [cytoplasm] + Molybdoenzyme-molybdenum-cofactor [cytoplasm]
   Genes: SAMN02745208_00194

1382. 7-cyano-7-deazaguanine synthase
   7-Carboxy-7-carbaguanine [cytoplasm] + ATP [cytoplasm] + NH3 [cytoplasm] + 0.40513 prot-A0A8B4BYT7 [unknownCompartment3] => 7-Cyano-7-carbaguanine [cytoplasm] + ADP [cytoplasm] + H2O [cytoplasm] + Phosphate [cytoplasm]
   Genes: SAMN02745208_02143

1383. acyl-CoA synthetase;3-[(3aS,4S,7aS)-7a-methyl-1,5-dioxo-octahydro-1H-inden-4-yl]propanoyl:CoA ligase
   ATP [cytoplasm] + CoA [cytoplasm] + DOHNAA [cytoplasm] + 2.08181 prot-A0A8B4BW49 [unknownCompartment3] => AMP [cytoplasm] + HIP-CoA [cytoplasm] + PPi [cytoplasm]
   Genes: SAMN02745208_01582

1384. 3-methylmercaptopropionyl-CoA ligase
   3-(Methylthio)propanoate [cytoplasm] + ATP [cytoplasm] + CoA [cytoplasm] + 0.383362 prot-A0A8B4BT18 [unknownCompartment3] => 3-(Methylthio)propanoyl-CoA [cytoplasm] + AMP [cytoplasm] + PPi [cytoplasm]
   Genes: SAMN02745208_00330

1385. 2-iminobutanoate deaminase
   2-Iminobutanoate [cytoplasm] + H2O [cytoplasm] + 15.3424 prot-A0A8B4BU31 [unknownCompartment3] => 2-Oxobutyrate [cytoplasm] + NH3 [cytoplasm]
   Genes: SAMN02745208_01029

1386. 2-iminopropanoate deaminase
   2-Iminopropanoate [cytoplasm] + H2O [cytoplasm] + 13.2291 prot-A0A8B4BU31 [unknownCompartment3] => NH3 [cytoplasm] + Pyruvate [cytoplasm]
   Genes: SAMN02745208_01029

1387. NAD+ phosphohydrolase
   H2O [cytoplasm] + NAD [cytoplasm] + 1.16646e-05 prot-A0A8B4BS04 [unknownCompartment3] => AMP [cytoplasm] + H+ [cytoplasm] + NMN [cytoplasm]
   Genes: SAMN02745208_01018

1388. ATP:nicotinamide-nucleotide adenylyltransferase
   ATP [cytoplasm] + H+ [cytoplasm] + NMN [cytoplasm] + 1.10788 prot-A0A8B4BRG3 [unknownCompartment3] => NAD [cytoplasm] + PPi [cytoplasm]
   Genes: SAMN02745208_00781

1389. nicotinamide-D-ribonucleotide amidohydrolase
   H+ [cytoplasm] + H2O [cytoplasm] + NMN [cytoplasm] + 3.04831 prot-A0A8B4BQ25 [unknownCompartment3] => NH3 [cytoplasm] + Nicotinate-ribonucleotide [cytoplasm]
   Genes: SAMN02745208_00059

1390. NMN 5'-nucleotidase;beta-nicotinamide D-ribonucleotide phosphohydrolase
   H+ [cytoplasm] + H2O [cytoplasm] + NMN [cytoplasm] + 0.0200242 prot-A0A8B4BX87 [unknownCompartment3] => N-Ribosylnicotinamide [cytoplasm] + Phosphate [cytoplasm]
   Genes: SAMN02745208_01989

1391. NAD+ phosphohydrolase (reversible)
   AMP [cytoplasm] + H+ [cytoplasm] + NMN [cytoplasm] + 0.0075054 prot-A0A8B4BS04 [unknownCompartment3] => H2O [cytoplasm] + NAD [cytoplasm]
   Genes: SAMN02745208_01018

Subsystem: Others